Taurine and hypotaurine metabolism - Sulfitobacter sp. TCYB15
KEGG pathway suly00430
Organism: Sulfitobacter sp. TCYB15 (Prokaryotes > Bacteria > Alphaproteobacteria > Sulfitobacter)
Genes are placed on KEGG's reference pathway by orthology. The organism may not use every step.
Only part of this genome's gene assignments is listed here.
Class: Metabolism > Metabolism of other amino acids

## Reactions
- Taurine => 5-L-Glutamyl-taurine. (5-L-Glutamyl)-peptide + Taurine <=> Peptide + 5-L-Glutamyl-taurine (R01687, EC 2.3.2.2). Catalysed by gamma-glutamyltranspeptidase / glutathione hydrolase: ABM428_00625, ggt (ABM428_05640).
- L-Alanine <=> Pyruvate. L-Alanine + NAD+ + H2O <=> Pyruvate + Ammonia + NADH + H+ (R00396, EC 1.4.1.1). Catalysed by alanine dehydrogenase: ald (ABM428_03240).
